Thiamine metabolism in Bacillus firmus DS1
Subsystem of AGORA 1.03 Bacillus firmus DS1, a genome-scale metabolic model of Bacillus firmus DS1. It holds 9 reactions and 15 genes.

reaction | equation | compartment | EC | gene rule | PMID
GLYO: Glycine oxidase | Glycine + O2 -> Hydrogen peroxide + Iminoglycine | cytosol | - | g.209412.CDS.2095 | -
GLYO1i: GLYO1 | Glycine + H2O + O2 -> glyoxylate + Hydrogen peroxide + Ammonium | cytosol | - | g.209412.CDS.2095 | -
THZPSN: thiazole phosphate synthesis | ATP + L-cysteine + 1-deoxy-D-xylulose 5-phosphate + L-tyrosine -> 4-Hydroxy-benzyl alcohol + 4-Methyl-5-(2-phosphoethyl)-thiazole + L-alanine + AMP + CO2 + H2O + H+ + Diphosphate | cytosol | - | g.209412.CDS.2311 and (g.209412.CDS.5152 or g.209412.CDS.2716 or g.209412.CDS.3316 or g.209412.CDS.3665 or g.209412.CDS.2774) and unknown genes and g.209412.CDS.1741 | -
TMPPP: thiamine-phosphate diphosphorylase | 2-Methyl-4-amino-5-hydroxymethylpyrimidine diphosphate + 4-Methyl-5-(2-phosphoethyl)-thiazole + H+ -> Diphosphate + Thiamin monophosphate | cytosol | 2.5.1.3 | g.209412.CDS.3801 | -
TMDPK: Thiamin Pyrophosphokinase (Ec 2.7.6.2) | ATP + Thiamin -> AMP + H+ + Thiamine diphosphate | cytosol | 2.7.6.2 | g.209412.CDS.1621 | -
TMN: thiaminase | H2O + Thiamin -> 4-Amino-5-hydroxymethyl-2-methylpyrimidine + 4-Methyl-5-(2-hydroxyethyl)-thiazole + H+ | cytosol | 3.5.99.2 | g.209412.CDS.1485 or g.209412.CDS.2356 | -
HMPK1: hydroxymethylpyrimidine kinase (ATP) | 4-Amino-5-hydroxymethyl-2-methylpyrimidine + ATP -> 4-Amino-2-methyl-5-phosphomethylpyrimidine + ADP + H+ | cytosol | 2.7.1.49 | g.209412.CDS.3775 or g.209412.CDS.955 | -
PMPK: phosphomethylpyrimidine kinase | 4-Amino-2-methyl-5-phosphomethylpyrimidine + ATP -> 2-Methyl-4-amino-5-hydroxymethylpyrimidine diphosphate + ADP | cytosol | 2.7.4.7 | g.209412.CDS.3775 or g.209412.CDS.955 | -
HETZK: hydroxyethylthiazole kinase | 4-Methyl-5-(2-hydroxyethyl)-thiazole + ATP -> 4-Methyl-5-(2-phosphoethyl)-thiazole + ADP + H+ | cytosol | 2.7.1.50 | g.209412.CDS.2938 | -